Reactions with no subsystem in [Clostridium] cellulosi CS-4-4 (part 7 of 13)
Subsystem of communityA_1367212_3_modelXA_1000569_4_model (LuisSoares/MMinte), a genome-scale metabolic model of [Clostridium] cellulosi CS-4-4. It holds 1978 reactions and 1586 genes.

reaction | equation | compartment | EC | gene rule | PMID
modelA_rxn00020_c0: cellobiose glucohydrolase | H2O + CELB => 2 beta D Glucose | cytosol_0 | - | (fig|1367212.3.peg.4794) or (fig|1367212.3.peg.4049) or (fig|1367212.3.peg.2728) or (fig|1367212.3.peg.4781) or (fig|1367212.3.peg.5240) or (fig|1367212.3.peg.5140) or (fig|1367212.3.peg.2929) | -
modelA_rxn06098_c0: Phosphatidylcholine sterol O acyltransferase | Sterol + Lecithin <=> 2 Lysolecithin + Steryl ester | cytosol_0 | - | fig|1367212.3.peg.363 | -
modelA_rxn02391_c0: Lysolecithin 2 3 acylmutase | 3 Lysolecithin <=> 2 Lysolecithin | cytosol_0 | - | (fig|1367212.3.peg.764) or (fig|1367212.3.peg.1385) or (fig|1367212.3.peg.1312) | -
modelA_rxn03282_c0: R04805 | NAD + 5beta Cholestane 3alpha 7alpha 26 triol <=> NADH + H + 3alpha 7alpha Dihydroxy 5beta cholestan 26 al | cytosol_0 | - | (fig|1367212.3.peg.2269) or (fig|1367212.3.peg.1996) or (fig|1367212.3.peg.1147) or (fig|1367212.3.peg.2100) | -
modelA_rxn01044_c0: D xylose aldose ketose isomerase | Xylose <=> D Lyxulose | cytosol_0 | - | ((fig|1367212.3.peg.1381) or (fig|1367212.3.peg.4666)) or ((fig|1367212.3.peg.818) or (fig|1367212.3.peg.1322)) | -
modelA_rxn01259_c0: Isomaltose 6 alpha D glucanohydrolase | H2O + Brachiose => 2 D Glucose | cytosol_0 | - | fig|1367212.3.peg.2834 | -
modelA_rxn04723_c0: R06914 | H2O + NAD + 3 Methylsalicylaldehyde <=> NADH + 2 H + 3 Methylsalicylate | cytosol_0 | - | (fig|1367212.3.peg.1220) or (fig|1367212.3.peg.143) | -
modelA_rxn13784_c0: RNA transcription | => RNA transcription | cytosol_0 | - | unknown gene and ((fig|1367212.3.peg.3161) or (fig|1367212.3.peg.3637)) and ((fig|1367212.3.peg.1365) or (fig|1367212.3.peg.4492)) and (fig|1367212.3.peg.3671) and ((fig|1367212.3.peg.1098) or (fig|1367212.3.peg.3010)) and unknown genes and (fig|1367212.3.peg.3670) and ((fig|1367212.3.peg.2776) or (fig|1367212.3.peg.3165)) and unknown gene and ((fig|1367212.3.peg.1265) or (fig|1367212.3.peg.2532)) and ((fig|1367212.3.peg.2775) or (fig|1367212.3.peg.3164)) and ((fig|1367212.3.peg.1352) or (fig|1367212.3.peg.1340)) | -
modelA_rxn05327_c0: Decanoyl acyl carrier protein malonyl CoA C acyltransferasedecarboxylating oxoacyl and enoyl reducing | NADH + 2 H + 2E Decenoyl acp => NAD + Decanoyl ACP | cytosol_0 | - | fig|1367212.3.peg.4643 | -
modelA_rxn00237_c0: ATP GDP phosphotransferase | ATP + GDP <=> ADP + GTP | cytosol_0 | - | fig|1367212.3.peg.1176 | -
modelA_rxn01023_c0: formamide hydro lyase cyanide forming | Formamide <=> H2O + HCN | cytosol_0 | - | (fig|1367212.3.peg.3396) or (fig|1367212.3.peg.1763) or (fig|1367212.3.peg.1619) | -
modelA_rxn00132_c0: Adenosine 5 monophosphate phosphohydrolase | H2O + AMP => Phosphate + Adenosine | cytosol_0 | - | (fig|1367212.3.peg.5218) or (fig|1367212.3.peg.5000) or (fig|1367212.3.peg.5217) | -
modelA_rxn09988_c0: alpha N arabinofuranosidase | 2 H2O + Arabinan => 3 L Arabinose | cytosol_0 | - | ((fig|1367212.3.peg.2069) or (fig|1367212.3.peg.169) or (fig|1367212.3.peg.2064)) or ((fig|1367212.3.peg.4294) or (fig|1367212.3.peg.2244)) | -
modelA_rxn01287_c0: ATP L arabinose 1 phosphotransferase | ATP + L Arabinose <=> ADP + H + beta L Arabinose 1 phosphate | cytosol_0 | - | (fig|1367212.3.peg.4904) or (fig|1367212.3.peg.1600) | -
modelA_rxn01292_c0: L Arabinose aldose ketose isomerase | L Arabinose <=> L Ribulose | cytosol_0 | - | (fig|1367212.3.peg.4746) or ((fig|1367212.3.peg.2959) or (fig|1367212.3.peg.964) or (fig|1367212.3.peg.1205) or (fig|1367212.3.peg.2148)) | -
modelA_rxn01763_c0: ATP L ribulose 5 phosphotransferase | ATP + L Ribulose <=> ADP + H + L ribulose 5 phosphate | cytosol_0 | - | (fig|1367212.3.peg.4749) or (fig|1367212.3.peg.1823) | -
modelA_rxn02321_c0: L ribulose 5 phosphate 3 epimerase | L ribulose 5 phosphate <=> L Xylulose 5 phosphate | cytosol_0 | - | (fig|1367212.3.peg.4051) or (fig|1367212.3.peg.1622) | -
modelA_rxn01291_c0: L Arabitol NADP 1 oxidoreductase | NADP + L Lyxitol <=> NADPH + H + L Arabinose | cytosol_0 | - | fig|1367212.3.peg.4148 | -
modelA_rxn02584_c0: N Methylhexanamide amidohydrolase | H2O + N Methylhexanamide <=> Methanamine + Hexanoate | cytosol_0 | - | (fig|1367212.3.peg.2371) or (fig|1367212.3.peg.3795) | -
modelA_rxn00206_c0: superoxide superoxide oxidoreductase | 2 H + 2 O2 => O2 + H2O2 | cytosol_0 | - | (fig|1367212.3.peg.4527) or (fig|1367212.3.peg.43) | -
modelA_rxn11755_c0: 5 6 dihydro 5 fluorouracil amidohydrolase | H2O + 5 Fluorodihydrouracil <=> H + 2 Fluoro 3 ureidopropionic acid | cytosol_0 | - | fig|1367212.3.peg.2967 | -
modelA_rxn00299_c0: GTP 7 8 8 9 dihydrolase | H2O + GTP => Formate + H + 7 8 Dihydroneopterin 3 triphosphate | cytosol_0 | - | fig|1367212.3.peg.4331 | -
modelA_rxn06181_c0: ATP protein L tyrosine O phosphotransferase | ATP + Protein tyrosine <=> ADP + Protein tyrosine phosphate | cytosol_0 | - | fig|1367212.3.peg.4197 | -
modelA_rxn07230_c0: 1 phosphatidyl 1D myo inositol 3 4 bisphosphate 4 phosphohydrolase | H2O + 1 Phosphatidyl 1D myo inositol 3 4 bisphosphate <=> Phosphate + H + 1 Phosphatidyl 1D myo inositol 3 phosphate | cytosol_0 | - | fig|1367212.3.peg.590 | -
modelA_rxn02379_c0: alpha D Hexose 1 phosphate 1 6 phosphomutase | alpha D Hexose 1 phosphate <=> alpha D Hexose 6 phosphate | cytosol_0 | - | fig|1367212.3.peg.2573 | -
modelA_rxn05735_c0: aldehyde dehydrogenase aminoacetaldehyde NAD | H2O + NAD + Aminoacetaldehyde => NADH + Glycine + 2 H | cytosol_0 | - | fig|1367212.3.peg.2438 | -
modelA_rxn03921_c0: R05649 | H2O + NAD + 1 Hydroxy 2 naphthaldehyde <=> NADH + 2 H + 1 Hydroxy 2 naphthoate | cytosol_0 | - | (fig|1367212.3.peg.1220) or (fig|1367212.3.peg.143) | -
modelA_rxn02916_c0: R04175 | 2 Oxo 6 aminocaproate => H2O + H + delta1 Piperideine 2 carboxylate | cytosol_0 | - | unknown gene | -
modelA_rxn00363_c0: Cytidine 5 monophosphate phosphohydrolase | H2O + CMP => Phosphate + Cytidine | cytosol_0 | - | (fig|1367212.3.peg.5218) or (fig|1367212.3.peg.5000) or (fig|1367212.3.peg.5217) | -
modelA_rxn00369_c0: GTP cytidine 5 phosphotransferase | GTP + Cytidine <=> GDP + CMP + H | cytosol_0 | - | (fig|1367212.3.peg.3827) or (fig|1367212.3.peg.2804) or (fig|1367212.3.peg.3028) | -
modelA_rxn00365_c0: ATP cytidine 5 phosphotransferase | ATP + Cytidine <=> ADP + CMP + H | cytosol_0 | - | (fig|1367212.3.peg.3827) or (fig|1367212.3.peg.2804) or (fig|1367212.3.peg.3028) | -
modelA_rxn01368_c0: Cytidine aminohydrolase | H2O + H + Cytidine => NH3 + Uridine | cytosol_0 | - | ((fig|1367212.3.peg.3125) or (fig|1367212.3.peg.3895)) or ((fig|1367212.3.peg.1803) or (fig|1367212.3.peg.1554)) | -
modelA_rxn12643_c0: RXN0 6979c | H2O + Ala Leu => L Alanine + L Leucine | cytosol_0 | - | ((fig|1367212.3.peg.1106) or (fig|1367212.3.peg.3003)) or ((fig|1367212.3.peg.4205) or (fig|1367212.3.peg.2518)) or (fig|1367212.3.peg.781) or (fig|1367212.3.peg.781) | -
modelA_rxn01300_c0: ATP L homoserine O phosphotransferase | ATP + L Homoserine <=> ADP + H + O Phospho L homoserine | cytosol_0 | - | fig|1367212.3.peg.2940 | -
modelA_rxn01069_c0: O phospho L homoserine phosphate lyase adding waterL threonine forming | H2O + O Phospho L homoserine => Phosphate + L Threonine | cytosol_0 | - | (fig|1367212.3.peg.5447) or (fig|1367212.3.peg.3328) | -
modelA_rxn14054_c0: trans 3 Chloro 2 propene 1 ol NAD oxidoreductase | NAD + trans 3 Chloro 2 propene 1 ol <=> NADH + H + 3 Chloroallyl aldehyde | cytosol_0 | - | (fig|1367212.3.peg.2269) or (fig|1367212.3.peg.1996) or (fig|1367212.3.peg.1147) or (fig|1367212.3.peg.2100) | -
modelA_rxn01457_c0: D Galacturonate aldose ketose isomerase | D Galacturonate <=> D Tagaturonate | cytosol_0 | - | (fig|1367212.3.peg.1764) or (fig|1367212.3.peg.3823) | -
modelA_rxn01857_c0: D Altronate NAD 3 oxidoreductase | NAD + D Altronate <=> NADH + H + D Tagaturonate | cytosol_0 | - | fig|1367212.3.peg.1762 | -
modelA_rxn05872_c0: Secondary | NAD + Secondary alcohol <=> NADH + H + Ketone | cytosol_0 | - | (fig|1367212.3.peg.2269) or (fig|1367212.3.peg.1996) or (fig|1367212.3.peg.1147) or (fig|1367212.3.peg.2100) | -
modelA_rxn05251_c0: FACOAL170anteiso | ATP + CoA + fa12 => PPi + AMP + fa12coa | cytosol_0 | - | (fig|1367212.3.peg.633) or (fig|1367212.3.peg.1158) or (fig|1367212.3.peg.626) or (fig|1367212.3.peg.4943) or (fig|1367212.3.peg.795) or (fig|1367212.3.peg.4512) or (fig|1367212.3.peg.4319) | -
modelA_rxn14089_c0: cis 3 chloro 2 propene 1 ol NAD oxidoreductase | NAD + cis 3 Chloro 2 propene 1 ol <=> NADH + H + cis 3 Chloroallyl aldehyde | cytosol_0 | - | (fig|1367212.3.peg.2269) or (fig|1367212.3.peg.1996) or (fig|1367212.3.peg.1147) or (fig|1367212.3.peg.2100) | -
modelA_rxn00109_c0: ammonia NAD oxidoreductase | H2O + NAD + NH3 <=> NADH + 2 H + Hydroxylamine | cytosol_0 | - | (fig|1367212.3.peg.779) or (fig|1367212.3.peg.4514) | -
modelA_rxn05322_c0: Butyryl acyl carrier protein malonyl CoA C acyltransferasedecarboxylating oxoacyl and enoyl reducing | NADH + 2 H + But 2 enoyl acyl carrier protein => NAD + Butyryl ACP | cytosol_0 | - | fig|1367212.3.peg.4643 | -
modelA_rxn00792_c0: biotin CoA ligase AMP forming | PPi + Biotinyl 5 AMP => ATP + BIOT | cytosol_0 | - | fig|1367212.3.peg.745 | -
modelA_rxn13782_c0: Protein biosynthesis | => Protein biosynthesis | cytosol_0 | - | ((fig|1367212.3.peg.303) or (fig|1367212.3.peg.2922)) and ((fig|1367212.3.peg.2997) or (fig|1367212.3.peg.1112)) and ((fig|1367212.3.peg.2998) or (fig|1367212.3.peg.1111)) and ((fig|1367212.3.peg.2994) or (fig|1367212.3.peg.1116)) and (fig|1367212.3.peg.1127) and ((fig|1367212.3.peg.1806) or (fig|1367212.3.peg.3996)) and ((fig|1367212.3.peg.2743) or (fig|1367212.3.peg.3148)) and ((fig|1367212.3.peg.1114) or (fig|1367212.3.peg.2995)) and ((fig|1367212.3.peg.2986) or (fig|1367212.3.peg.1124)) and ((fig|1367212.3.peg.2985) or (fig|1367212.3.peg.1125)) and ((fig|1367212.3.peg.3156) or (fig|1367212.3.peg.2327)) and ((fig|1367212.3.peg.4621) or (fig|1367212.3.peg.3085)) and ((fig|1367212.3.peg.4013) or (fig|1367212.3.peg.460) or (fig|1367212.3.peg.2489)) and ((fig|1367212.3.peg.634) or (fig|1367212.3.peg.4947)) and ((fig|1367212.3.peg.1790) or (fig|1367212.3.peg.4507)) and ((fig|1367212.3.peg.4192) or (fig|1367212.3.peg.1002)) and ((fig|1367212.3.peg.3168) or (fig|1367212.3.peg.554)) and ((fig|1367212.3.peg.2990) or (fig|1367212.3.peg.1120)) and ((fig|1367212.3.peg.4317) or (fig|1367212.3.peg.2523)) and ((fig|1367212.3.peg.3633) or (fig|1367212.3.peg.1189)) and (fig|1367212.3.peg.3660) and ((fig|1367212.3.peg.3008) or (fig|1367212.3.peg.1100)) and ((fig|1367212.3.peg.4508) or (fig|1367212.3.peg.1791)) and ((fig|1367212.3.peg.496) or (fig|1367212.3.peg.3099) or (fig|1367212.3.peg.3351)) and ((fig|1367212.3.peg.3831) or (fig|1367212.3.peg.116)) and ((fig|1367212.3.peg.1919) or (fig|1367212.3.peg.4000)) and ((fig|1367212.3.peg.1109) or (fig|1367212.3.peg.3000)) and ((fig|1367212.3.peg.3611) or (fig|1367212.3.peg.916)) and ((fig|1367212.3.peg.3047) or (fig|1367212.3.peg.494) or (fig|1367212.3.peg.1899) or (fig|1367212.3.peg.4361)) and ((fig|1367212.3.peg.2952) or (fig|1367212.3.peg.2760)) and ((fig|1367212.3.peg.2987) or (fig|1367212.3.peg.1123)) and (fig|1367212.3.peg.4491) and ((fig|1367212.3.peg.2761) or (fig|1367212.3.peg.2953)) and ((fig|1367212.3.peg.721) or (fig|1367212.3.peg.3934)) and (fig|1367212.3.peg.4080) and ((fig|1367212.3.peg.2540) or (fig|1367212.3.peg.1319)) and ((fig|1367212.3.peg.2539) or (fig|1367212.3.peg.1318)) and ((fig|1367212.3.peg.822) or (fig|1367212.3.peg.4089)) and ((fig|1367212.3.peg.1355) or (fig|1367212.3.peg.4481)) and ((fig|1367212.3.peg.3007) or (fig|1367212.3.peg.1101)) and ((fig|1367212.3.peg.2984) or (fig|1367212.3.peg.1128)) and unknown genes and ((fig|1367212.3.peg.1804) or (fig|1367212.3.peg.3444)) and ((fig|1367212.3.peg.1119) or (fig|1367212.3.peg.2991)) and ((fig|1367212.3.peg.2992) or (fig|1367212.3.peg.1118)) and ((fig|1367212.3.peg.2229) or (fig|1367212.3.peg.4266)) and ((fig|1367212.3.peg.553) or (fig|1367212.3.peg.3166)) and ((fig|1367212.3.peg.2955) or (fig|1367212.3.peg.2310)) and ((fig|1367212.3.peg.1122) or (fig|1367212.3.peg.2988)) and ((fig|1367212.3.peg.2993) or (fig|1367212.3.peg.1117)) and ((fig|1367212.3.peg.1113) or (fig|1367212.3.peg.2996)) and ((fig|1367212.3.peg.497) or (fig|1367212.3.peg.3098) or (fig|1367212.3.peg.3350)) and ((fig|1367212.3.peg.2999) or (fig|1367212.3.peg.1110)) and ((fig|1367212.3.peg.3048) or (fig|1367212.3.peg.4362)) and ((fig|1367212.3.peg.3662) or (fig|1367212.3.peg.1755)) and ((fig|1367212.3.peg.2443) or (fig|1367212.3.peg.4945)) and ((fig|1367212.3.peg.2476) or (fig|1367212.3.peg.715)) and ((fig|1367212.3.peg.3100) or (fig|1367212.3.peg.3352) or (fig|1367212.3.peg.495)) and ((fig|1367212.3.peg.3933) or (fig|1367212.3.peg.720)) and (fig|1367212.3.peg.1115) and ((fig|1367212.3.peg.2400) or (fig|1367212.3.peg.3289)) and ((fig|1367212.3.peg.2983) or (fig|1367212.3.peg.1129)) and ((fig|1367212.3.peg.1121) or (fig|1367212.3.peg.2989)) and ((fig|1367212.3.peg.1723) or (fig|1367212.3.peg.4215)) and unknown gene and ((fig|1367212.3.peg.1099) or (fig|1367212.3.peg.3009)) and ((fig|1367212.3.peg.1917) or (fig|1367212.3.peg.3998)) and ((fig|1367212.3.peg.3935) or (fig|1367212.3.peg.722)) and ((fig|1367212.3.peg.189) or (fig|1367212.3.peg.3288)) and ((fig|1367212.3.peg.1130) or (fig|1367212.3.peg.2982)) and ((fig|1367212.3.peg.3868) or (fig|1367212.3.peg.3333)) and (fig|1367212.3.peg.1103) and ((fig|1367212.3.peg.716) or (fig|1367212.3.peg.3929)) and ((fig|1367212.3.peg.1217) or (fig|1367212.3.peg.878)) and ((fig|1367212.3.peg.3011) or (fig|1367212.3.peg.1097)) and ((fig|1367212.3.peg.4194) or (fig|1367212.3.peg.1004)) | -
modelA_rxn04270_c0: cis 2 Methyl 5 isopropylhexa 2 5 dienal dehydrogenase | H2O + NAD + cis 2 Methyl 5 isopropylhexa 2 5 dienal <=> NADH + 2 H + cis 2 Methyl 5 isopropylhexa 2 5 dienoic acid | cytosol_0 | - | (fig|1367212.3.peg.1220) or (fig|1367212.3.peg.143) | -
modelA_rxn00074_c0: cobIalamin NAD oxidoreductase | NAD + H + 2 Cbl <=> NADH + 2 Vitamin B12r | cytosol_0 | - | fig|1367212.3.peg.4900 | -
modelA_rxn02313_c0: R03234 | NADPH + H + L Sorbose 1P <=> NADP + Sorbitol 6 phosphate | cytosol_0 | - | fig|1367212.3.peg.1606 | -
modelA_rxn11838_c0: 4 hydroxy 5 phenyltetrahydro 1 3 oxazin 2 one NAD oxidoreductase | NAD + 4 Hydroxy 5 phenyltetrahydro 1 3 oxazin 2 one <=> NADH + H + 5 Phenyl 1 3 oxazinane 2 4 dione | cytosol_0 | - | (fig|1367212.3.peg.2269) or (fig|1367212.3.peg.1996) or (fig|1367212.3.peg.1147) or (fig|1367212.3.peg.2100) | -
modelA_rxn01509_c0: ATP dGMP phosphotransferase | ATP + H + dGMP <=> ADP + dGDP | cytosol_0 | - | ((fig|1367212.3.peg.912) or (fig|1367212.3.peg.83) or (fig|1367212.3.peg.3917)) or ((fig|1367212.3.peg.912) or (fig|1367212.3.peg.83) or (fig|1367212.3.peg.3917)) | -
modelA_rxn03035_c0: D myo Inositol 3 4 bisphosphate 4 phosphohydrolase | H2O + Inositol 3 4 bisphosphate <=> Phosphate + 2 H + Inositol 3 phosphate | cytosol_0 | - | fig|1367212.3.peg.590 | -
modelA_rxn02115_c0: Acetoin racemase | ACTN <=> S Acetoin | cytosol_0 | - | (fig|1367212.3.peg.3213) or (fig|1367212.3.peg.3880) | -
modelA_rxn06328_c0: alpha L fucoside fucohydrolase | H2O + alpha L Fucoside <=> Alcohol + L Fucose | cytosol_0 | - | (fig|1367212.3.peg.2069) or (fig|1367212.3.peg.169) or (fig|1367212.3.peg.2064) | -
modelA_rxn02262_c0: ATP 6 deoxy L galactose 1 phosphotransferase | ATP + L Fucose <=> ADP + H + L Fucose 1 phosphate | cytosol_0 | - | fig|1367212.3.peg.1206 | -
modelA_rxn02853_c0: Imidazole acetaldehyde NAD oxidoreductase | H2O + NAD + Imidazole acetaldehyde => NADH + 2 H + 4 Imidazoleacetate | cytosol_0 | - | fig|1367212.3.peg.2438 | -
modelA_rxn11809_c0: alcophosphamide NAD oxidoreductase | NADH + H + Aldophosphamide <=> NAD + Alcophosphamide | cytosol_0 | - | (fig|1367212.3.peg.2269) or (fig|1367212.3.peg.1996) or (fig|1367212.3.peg.1147) or (fig|1367212.3.peg.2100) | -
modelA_rxn02182_c0: beta alanyl CoA ammonia lyase acryloyl CoA forming | beta Alanyl CoA <=> NH3 + Acrylyl CoA | cytosol_0 | - | (fig|1367212.3.peg.4936) or (fig|1367212.3.peg.1539) | -
modelA_rxn03062_c0: 3 Isopropylmalate NAD oxidoreductase | NAD + 3 Isopropylmalate <=> NADH + H + 2 isopropyl 3 oxosuccinate | cytosol_0 | - | ((fig|1367212.3.peg.3645) or (fig|1367212.3.peg.1149)) or ((fig|1367212.3.peg.3645) or (fig|1367212.3.peg.1149)) | -
modelA_rxn01208_c0: R01652 | H + 2 isopropyl 3 oxosuccinate => CO2 + 4MOP | cytosol_0 | - | (fig|1367212.3.peg.3645) or (fig|1367212.3.peg.1149) | -
modelA_rxn01046_c0: L valine carboxy lyase 2 methylpropanamine forming | H + L Valine <=> CO2 + Isobutylamine | cytosol_0 | - | fig|1367212.3.peg.2871 | -
modelA_rxn08847_c0: Lysophospholipase L2 2 acylglycerophosphoglycerol n C14 1 | H2O + 2 Acyl sn glycero 3 phosphoglycerol tetradec 7 enoyl => H + Glycerophosphoglycerol + tetradecenoate | cytosol_0 | - | fig|1367212.3.peg.1627 | -
modelA_rxn01607_c0: ATP R mevalonate 5 phosphotransferase | ATP + Mevalonic acid <=> ADP + H + 5 phosphomevalonate | cytosol_0 | - | fig|1367212.3.peg.2604 | -
modelA_rxn02527_c0: R03544 | NADH + H + Butanal <=> NAD + n Butanol | cytosol_0 | - | ((fig|1367212.3.peg.2386) or (fig|1367212.3.peg.5175) or (fig|1367212.3.peg.2601)) and unknown gene | -
modelA_rxn04736_c0: 2 naphthylmethanol NAD oxidoreductase | NAD + 2 Naphthylmethanol <=> NADH + H + 2 Naphthaldehyde | cytosol_0 | - | (fig|1367212.3.peg.2269) or (fig|1367212.3.peg.1996) or (fig|1367212.3.peg.1147) or (fig|1367212.3.peg.2100) | -
modelA_rxn04737_c0: R06928 | H2O + NAD + 2 Naphthaldehyde <=> NADH + 2 H + 2 Naphthoic acid | cytosol_0 | - | (fig|1367212.3.peg.1220) or (fig|1367212.3.peg.143) | -
modelA_rxn07579_c0: R07765 | NADH + H + 2E Octadecenoyl acp <=> NAD + Stearoyl acyl carrier protein | cytosol_0 | - | fig|1367212.3.peg.4643 | -
modelA_rxn02131_c0: Sepiapterin aminohydrolase | H2O + H + Sepiapterin <=> NH3 + Xanthopterin B2 | cytosol_0 | - | fig|1367212.3.peg.1214 | -
modelA_rxn03481_c0: Arbutin 6 phosphate glucohydrolase | H2O + Arbutin 6P => Quinol + beta D Glucose 6 phosphate | cytosol_0 | - | ((fig|1367212.3.peg.5240) or (fig|1367212.3.peg.5247)) or ((fig|1367212.3.peg.5240) or (fig|1367212.3.peg.5247)) | -
modelA_rxn05871_c0: primary | NAD + 1 Alcohol <=> NADH + H + RCHO | cytosol_0 | - | (fig|1367212.3.peg.2269) or (fig|1367212.3.peg.1996) or (fig|1367212.3.peg.1147) or (fig|1367212.3.peg.2100) | -
modelA_rxn09989_c0: Maltodextrin glucosidase dextrin | 5 H2O + Dextrin => 6 D Glucose | cytosol_0 | - | fig|1367212.3.peg.2834 | -
modelA_rxn02737_c0: UDPglucosamine 4 epimerase | UDP glucosamine <=> UDP galactosamine | cytosol_0 | - | (fig|1367212.3.peg.622) or (fig|1367212.3.peg.2557) or (fig|1367212.3.peg.4920) or (fig|1367212.3.peg.2326) | -
modelA_rxn03437_c0: 2 3 Dihydroxy 3 methylpentanoate hydro lyase | 2 3 Dihydroxy 3 methylvalerate => H2O + 3MOP | cytosol_0 | - | (fig|1367212.3.peg.3394) or (fig|1367212.3.peg.3643) | -
modelA_rxn05325_c0: Octanoyl acyl carrier protein malonyl CoA C acyltransferasedecarboxylating oxoacyl and enoyl reducing | NADH + H + 2E Octenoyl acp => NAD + Octanoyl ACP | cytosol_0 | - | fig|1367212.3.peg.4643 | -
modelA_rxn03366_c0: R04917 | H2O + NADP + 5 2 Formylethyl 4 6 dihydroxypicolinate <=> NADPH + 2 H + 5 2 Carboxyethyl 4 6 dihydroxypicolinate | cytosol_0 | - | (fig|1367212.3.peg.1220) or (fig|1367212.3.peg.143) | -
modelA_rxn03365_c0: R04916 | H2O + NAD + 5 2 Formylethyl 4 6 dihydroxypicolinate <=> NADH + 2 H + 5 2 Carboxyethyl 4 6 dihydroxypicolinate | cytosol_0 | - | (fig|1367212.3.peg.1220) or (fig|1367212.3.peg.143) | -
modelA_rxn09992_c0: 6 phospho beta glucosidase | H2O + Salicin 6P => D glucose 6 phosphate + Saligenin | cytosol_0 | - | (fig|1367212.3.peg.5240) or (fig|1367212.3.peg.5247) | -
modelA_rxn07876_c0: R08087 | H2O + NAD + R Citronellal <=> NADH + 2 H + Citronellate | cytosol_0 | - | (fig|1367212.3.peg.1220) or (fig|1367212.3.peg.143) | -
modelA_rxn07885_c0: R08096 | H2O + NAD + S Citronellal <=> NADH + 2 H + Citronellate | cytosol_0 | - | (fig|1367212.3.peg.1220) or (fig|1367212.3.peg.143) | -
modelA_rxn03962_c0: GDP L fucose NADP 4 oxidoreductase 3 5 epimerizing | NADP + GDP L fucose <=> NADPH + H + GDP 4 dehydro D rhamnose | cytosol_0 | - | (fig|1367212.3.peg.1455) or (fig|1367212.3.peg.4454) | -
modelA_rxn02187_c0: 2 Acetolactate methylmutase | ALCTT <=> 2 Oxo 3 hydroxyisovalerate | cytosol_0 | - | fig|1367212.3.peg.3641 | -
modelA_rxn03068_c0: 2 3 Dihydroxy 3 methylbutanoate NADP oxidoreductase isomerizing | NADP + 2 3 Dihydroxy isovalerate <=> NADPH + H + 2 Oxo 3 hydroxyisovalerate | cytosol_0 | - | (fig|1367212.3.peg.3641) or (fig|1367212.3.peg.3641) | -
modelA_rxn02228_c0: 3 Mercaptolactate NAD oxidoreductase | NAD + 3 Mercaptolactate <=> NADH + H + Mercaptopyruvate | cytosol_0 | - | (fig|1367212.3.peg.736) or (fig|1367212.3.peg.3821) | -
modelA_rxn01754_c0: ATP erythritol 4 phosphotransferase | ATP + Phycite <=> ADP + D Erythritol 4 phosphate | cytosol_0 | - | (fig|1367212.3.peg.4518) or (fig|1367212.3.peg.3714) | -
modelA_rxn01390_c0: ATP L xylulose 1 phosphotransferase | ATP + L Lyxulose <=> ADP + H + L Xylulose 1 phosphate | cytosol_0 | - | (fig|1367212.3.peg.4904) or (fig|1367212.3.peg.1600) | -
modelA_rxn04132_c0: R06063 | H2O + 5 Hydroxyisourate => CO2 + H + R Allantoin | cytosol_0 | - | unknown gene | -
modelA_rxn00714_c0: P1 P4 bis5 uridyl tetraphosphate uridylohydrolase | H2O + UppppU => UTP + H + UMP | cytosol_0 | - | fig|1367212.3.peg.1756 | -
modelA_rxn02576_c0: ATP viomycin O phosphotransferase | ATP + Viomycin <=> ADP + H + O Phosphoviomycin | cytosol_0 | - | (fig|1367212.3.peg.4228) or (fig|1367212.3.peg.3139) | -
modelA_rxn07099_c0: Penicillin hydrolase | H2O + Penam <=> H + Penicilloic acid | cytosol_0 | - | fig|1367212.3.peg.2967 | -
modelA_rxn00988_c0: Acetoacetate CoA ligase AMP forming | ATP + CoA + Acetoacetate => PPi + AMP + H + Acetoacetyl CoA | cytosol_0 | - | ((fig|1367212.3.peg.633) or (fig|1367212.3.peg.1158) or (fig|1367212.3.peg.626) or (fig|1367212.3.peg.4943) or (fig|1367212.3.peg.795) or (fig|1367212.3.peg.4512) or (fig|1367212.3.peg.4319)) and unknown gene | -
modelA_rxn01600_c0: Cyclohexylamine oxygen oxidoreductase deaminating | H2O + O2 + Cyclohexanamine <=> NH3 + H2O2 + Cyclohexanone | cytosol_0 | - | (fig|1367212.3.peg.3722) or (fig|1367212.3.peg.3215) | -
modelA_rxn01506_c0: N Acetyl D glucosamine 6 phosphate 2 epimerase | N Acetyl D glucosamine 6 phosphate <=> N Acetylmannosamine 6 phosphate | cytosol_0 | - | fig|1367212.3.peg.5276 | -
modelA_rxn00303_c0: ATP GTP 3 diphosphotransferase | ATP + GTP <=> AMP + 2 H + Guanosine 5 triphosphate 3 diphosphate | cytosol_0 | - | ((fig|1367212.3.peg.3658) or (fig|1367212.3.peg.3024)) or (fig|1367212.3.peg.2333) | -
modelA_rxn08975_c0: dihydronicotinamide adenine dinucleotide coenzyme Q reductase | NADH + H + Ubiquinone 8 => NAD + Ubiquinol 8 | cytosol_0 | - | fig|1367212.3.peg.1082 | -
modelA_rxn03446_c0: O Phospho 4 hydroxy L threonine phospho lyase adding water | H2O + 4 Phosphonooxy threonine => Phosphate + 4 Hydroxy L threonine | cytosol_0 | - | (fig|1367212.3.peg.5447) or (fig|1367212.3.peg.3328) | -
modelA_rxn00607_c0: Maltose 6 phosphate 6 phosphoglucohydrolase | H2O + maltose 6 phosphate => D Glucose + D glucose 6 phosphate | cytosol_0 | - | fig|1367212.3.peg.2271 | -
modelA_rxn01122_c0: D altronate hydro lyase 2 dehydro 3 deoxy D gluconate forming | D Altronate => H2O + 2 keto 3 deoxygluconate | cytosol_0 | - | fig|1367212.3.peg.3395 | -
modelA_rxn01124_c0: 2 Dehydro 3 deoxy D gluconate NAD 5 oxidoreductase | NAD + 2 keto 3 deoxygluconate <=> NADH + H + 2 5 Diketo 3 deoxy D gluconate | cytosol_0 | - | fig|1367212.3.peg.1586 | -
modelA_rxn02303_c0: Coproporphyrinogen oxygen oxidoreductasedecarboxylating | O2 + 2 H + CoproporphyrinogenIII <=> 2 H2O + 2 CO2 + ProtoporphyrinogenIX | cytosol_0 | - | (fig|1367212.3.peg.3907) or (fig|1367212.3.peg.1718) | -
modelA_rxn08840_c0: Lysophospholipase L2 2 acylglycerophosphoethanolamine n C14 1 | H2O + 2 Acyl sn glycero 3 phosphoethanolamine tetradec 7 enoyl => H + Glycerophosphoethanolamine + tetradecenoate | cytosol_0 | - | fig|1367212.3.peg.1627 | -
modelA_rxn02085_c0: 4 5 Dihydro 4 oxo 5 imidazolepropanoate hydro lyase | H + 4 Imidazolone 5 propanoate <=> H2O + Urocanate | cytosol_0 | - | fig|1367212.3.peg.3389 | -
modelA_rxn02318_c0: D Galactose 6 phosphate ketol isomerase | 6 Phospho D galactose <=> D Tagatose 6 phosphate | cytosol_0 | - | fig|1367212.3.peg.4746 | -
modelA_rxn02314_c0: ATP D tagatose 6 phosphate 1 phosphotransferase | ATP + D Tagatose 6 phosphate <=> ADP + H + D Tagatose 1 6 biphosphate | cytosol_0 | - | (unknown gene and (fig|1367212.3.peg.1206)) or ((fig|1367212.3.peg.1530) or (fig|1367212.3.peg.5369) or (fig|1367212.3.peg.3812) or (fig|1367212.3.peg.1714)) or ((fig|1367212.3.peg.3039) or (fig|1367212.3.peg.2325)) | -
modelA_rxn02359_c0: trans 4 Hydroxy L proline acceptor oxidoreductase | FAD + trans 4 Hydroxy L proline <=> FADH2 + 3 Hydroxy L 1 pyrroline 5 carboxylate | cytosol_0 | - | fig|1367212.3.peg.5403 | -
modelA_rxn06197_c0: ATP protein L histidine Npi phosphotransferase | ATP + Protein histidine <=> ADP + H + Protein N pros phosphohistidine | cytosol_0 | - | (fig|1367212.3.peg.853) or (fig|1367212.3.peg.3547) | -
modelA_rxn07454_c0: Z phenylacetaldehyde oxime hydro lyase | Z Phenylacetaldehyde oxime <=> H2O + Benzyl cyanide | cytosol_0 | - | (fig|1367212.3.peg.3765) or (fig|1367212.3.peg.2872) or (fig|1367212.3.peg.208) | -
modelA_rxn05247_c0: FACOAL140ISO | ATP + CoA + fa1 => PPi + AMP + fa1coa | cytosol_0 | - | (fig|1367212.3.peg.633) or (fig|1367212.3.peg.1158) or (fig|1367212.3.peg.626) or (fig|1367212.3.peg.4943) or (fig|1367212.3.peg.795) or (fig|1367212.3.peg.4512) or (fig|1367212.3.peg.4319) | -
modelA_rxn00222_c0: cellobiose glucohydrolase | H2O + CELB => 2 D Glucose | cytosol_0 | - | (fig|1367212.3.peg.4794) or (fig|1367212.3.peg.4049) or (fig|1367212.3.peg.2728) or (fig|1367212.3.peg.4781) or (fig|1367212.3.peg.5240) or (fig|1367212.3.peg.5140) or (fig|1367212.3.peg.2929) | -
modelA_rxn02755_c0: Glycyrrhizinate glucuronosylhydrolase | H2O + Glycyrrhizin <=> Enoxolone + 1 2 beta D Glucuronosyl D glucuronate | cytosol_0 | - | fig|1367212.3.peg.324 | -
modelA_rxn01396_c0: ATP pyridoxine 5 phosphotransferase | ATP + Pyridoxol <=> ADP + H + Pyridoxine phosphate | cytosol_0 | - | ((fig|1367212.3.peg.678) or (fig|1367212.3.peg.2045)) or (fig|1367212.3.peg.2940) | -
modelA_rxn00161_c0: S Malate NADP oxidoreductaseoxaloacetate decarboxylating | NADP + L Malate => NADPH + CO2 + Pyruvate | cytosol_0 | - | (fig|1367212.3.peg.4030) or (fig|1367212.3.peg.3713) | -
modelA_rxn02021_c0: Hg NADP oxidoreductase | NADP + Hg <=> NADPH + H + Hg2 | cytosol_0 | - | fig|1367212.3.peg.4900 | -
modelA_rxn01807_c0: ATP pyridoxal 5 phosphotransferase | ATP + PM <=> ADP + H + Pyridoxamine phosphate | cytosol_0 | - | ((fig|1367212.3.peg.678) or (fig|1367212.3.peg.2045)) or (fig|1367212.3.peg.2940) | -
modelA_rxn11599_c0: R04318 | H + Benzylpenicilloic acid <=> H2O + Penicillin G | cytosol_0 | - | fig|1367212.3.peg.2967 | -
modelA_rxn00980_c0: 2 Phosphoglycolate phosphohydrolase | H2O + 2 Phosphoglycolate => Phosphate + Glycolate | cytosol_0 | - | (fig|1367212.3.peg.510) or (fig|1367212.3.peg.3844) or (fig|1367212.3.peg.3788) or (fig|1367212.3.peg.2657) | -
modelA_rxn00016_c0: chitobiose N acetylglucosaminohydrolase | H2O + Chitobiose => 2 N Acetyl D glucosamine | cytosol_0 | - | fig|1367212.3.peg.3609 | -
modelA_rxn04908_c0: trichloroethanol NAD oxidoreductase | NADH + H + Chloral hydrate <=> H2O + NAD + Trichloroethanol | cytosol_0 | - | (fig|1367212.3.peg.2269) or (fig|1367212.3.peg.1996) or (fig|1367212.3.peg.1147) or (fig|1367212.3.peg.2100) | -
modelA_rxn06160_c0: Acyl CoA retinol O acyltransferase | Retinol + Acyl CoA <=> CoA + H + Retinyl ester | cytosol_0 | - | fig|1367212.3.peg.3546 | -
modelA_rxn05445_c0: 4 methyl trans pent 2 enoyl ACP NAD oxidoreductase A specific | NADH + H + 4 methyl trans pent 2 enoyl ACP => NAD + 4 methyl pentanoyl ACP | cytosol_0 | - | fig|1367212.3.peg.4643 | -
modelA_rxn07493_c0: R07678 | Phosphate + H + GDP L galactose <=> GDP + L Galactose 1 phosphate | cytosol_0 | - | (fig|1367212.3.peg.40) or (fig|1367212.3.peg.4775) | -
modelA_rxn00569_c0: Nitrite reductase NADPH | 3 NADPH + 5 H + Nitrite => 2 H2O + 3 NADP + NH3 | cytosol_0 | - | (fig|1367212.3.peg.2109) or (fig|1367212.3.peg.2028) or (fig|1367212.3.peg.2029) | -
modelA_rxn05449_c0: 12 methyl trans tridec 2 enoyl ACP NAD oxidoreductase A specific | NADH + H + 12 methyl trans tridec 2 enoyl ACP => NAD + 12 methyl tridecanoyl ACP | cytosol_0 | - | fig|1367212.3.peg.4643 | -
modelA_rxn01626_c0: 5 6 Dihydrouracil amidohydrolase | H2O + Hydrouracil => H + 3 Ureidopropanoate | cytosol_0 | - | fig|1367212.3.peg.2967 | -
modelA_rxn06870_c0: Protein L serine epimerase | Protein serine <=> Protein D serine | cytosol_0 | - | (fig|1367212.3.peg.187) or (fig|1367212.3.peg.3286) | -
modelA_rxn01775_c0: D Mannonate NAD 5 oxidoreductase | NAD + D Mannonate <=> NADH + H + D Fructuronate | cytosol_0 | - | (fig|1367212.3.peg.5085) or (fig|1367212.3.peg.3433) | -
modelA_rxn01080_c0: D glucuronate aldose ketose isomerase | Glucuronate <=> D Fructuronate | cytosol_0 | - | (fig|1367212.3.peg.1764) or (fig|1367212.3.peg.3823) | -
modelA_rxn01459_c0: 4 Aminobutyraldehyde NAD oxidoreductase | H2O + NADP + 4 Aminobutanal => NADPH + 2 H + GABA | cytosol_0 | - | fig|1367212.3.peg.2438 | -
modelA_rxn05252_c0: FACOAL170ISO | ATP + CoA + fa11 => PPi + AMP + fa11coa | cytosol_0 | - | (fig|1367212.3.peg.633) or (fig|1367212.3.peg.1158) or (fig|1367212.3.peg.626) or (fig|1367212.3.peg.4943) or (fig|1367212.3.peg.795) or (fig|1367212.3.peg.4512) or (fig|1367212.3.peg.4319) | -
modelA_rxn07673_c0: hydroxycinnamoyl CoA anthocyanidin 3 5 diglucoside 5 O glucoside 6 O hydroxycinnamoyltransferase | 4 Coumaroyl CoA + Delphin <=> CoA + Delphinidin 3 O beta D glucoside 5 O 6 coumaroyl beta D glucoside | cytosol_0 | - | (fig|1367212.3.peg.757) or (fig|1367212.3.peg.220) | -
modelA_rxn01530_c0: retinol NAD oxidoreductase | NAD + Retinol <=> NADH + H + Retinal | cytosol_0 | - | (fig|1367212.3.peg.2269) or (fig|1367212.3.peg.1996) or (fig|1367212.3.peg.1147) or (fig|1367212.3.peg.2100) | -
modelA_rxn08808_c0: Lysophospholipase L1 2 acylglycerophosphoethanolamine n C18 0 periplasm | H2O + H + L 2 Lysophosphatidylethanolamine => Glycerophosphoethanolamine + ocdca | cytosol_0 | - | fig|1367212.3.peg.1627 | -
modelA_rxn04726_c0: 1 hydroxymethylnaphthalene NAD oxidoreductase | NAD + 1 Naphthalenemethanol <=> NADH + H + 1 Naphthaldehyde | cytosol_0 | - | (fig|1367212.3.peg.2269) or (fig|1367212.3.peg.1996) or (fig|1367212.3.peg.1147) or (fig|1367212.3.peg.2100) | -
modelA_rxn04727_c0: R06918 | H2O + NAD + 1 Naphthaldehyde <=> NADH + 2 H + 1 Naphthoic acid | cytosol_0 | - | (fig|1367212.3.peg.1220) or (fig|1367212.3.peg.143) | -
modelA_rxn05328_c0: Hexadecanoyl acyl carrier protein malonyl CoA C acyltransferasedecarboxylating oxoacyl and enoyl reducing | NADH + H + 2E Hexadecenoyl acp => NAD + hexadecanoyl acp | cytosol_0 | - | fig|1367212.3.peg.4643 | -
modelA_rxn01851_c0: 4 aminobutanal NAD 1 oxidoreductase | H2O + NAD + 4 Aminobutanal => NADH + 2 H + GABA | cytosol_0 | - | (fig|1367212.3.peg.2438) or ((fig|1367212.3.peg.1220) or (fig|1367212.3.peg.143)) | -
modelA_rxn11834_c0: 2 phenyl 1 3 propanediol monocarbamate NAD oxidoreductase | NAD + 2 Phenyl 1 3 propanediol monocarbamate <=> NADH + H + 3 Carbamoyl 2 phenylpropionaldehyde | cytosol_0 | - | (fig|1367212.3.peg.2269) or (fig|1367212.3.peg.1996) or (fig|1367212.3.peg.1147) or (fig|1367212.3.peg.2100) | -
modelA_rxn05323_c0: Tetradecanoyl acyl carrier protein malonyl CoA C acyltransferasedecarboxylating oxoacyl and enoyl reducing | NADH + 2 H + 2E Tetradecenoyl acp => NAD + Myristoyl ACP | cytosol_0 | - | fig|1367212.3.peg.4643 | -
modelA_rxn02604_c0: R03642 | Mandelonitrile + Vicianose <=> H2O + R Vicianin | cytosol_0 | - | fig|1367212.3.peg.2271 | -
modelA_rxn03002_c0: S Methyl 3 phospho 1 thio D glycerate phosphohydrolase | H2O + S Methyl 3 phospho 1 thio D glycerate <=> Phosphate + H + S Methyl 1 thio D glycerate | cytosol_0 | - | (fig|1367212.3.peg.510) or (fig|1367212.3.peg.3844) or (fig|1367212.3.peg.3788) or (fig|1367212.3.peg.2657) | -
modelA_rxn01507_c0: 2 Deoxyadenosine 5 monophosphate phosphohydrolase | H2O + dAMP => Phosphate + Deoxyadenosine | cytosol_0 | - | (fig|1367212.3.peg.5218) or (fig|1367212.3.peg.5000) or (fig|1367212.3.peg.5217) | -
modelA_rxn01858_c0: Deoxyadenosine aminohydrolase | H2O + H + Deoxyadenosine => NH3 + Deoxyinosine | cytosol_0 | - | fig|1367212.3.peg.1694 | -
modelA_rxn00077_c0: ATP NAD 2 phosphotransferase | ATP + NAD <=> NADP + ADP + H | cytosol_0 | - | (fig|1367212.3.peg.113) or (fig|1367212.3.peg.2367) | -
modelA_rxn05126_c0: R07417 | H2O + NAD + gamma glutamyl gamma butyraldehyde => NADH + 2 H + gamma Glutamyl GABA | cytosol_0 | - | (fig|1367212.3.peg.1220) or (fig|1367212.3.peg.143) | -
modelA_rxn05249_c0: FACOAL150ISO | ATP + CoA + fa3 => PPi + AMP + fa3coa | cytosol_0 | - | (fig|1367212.3.peg.633) or (fig|1367212.3.peg.1158) or (fig|1367212.3.peg.626) or (fig|1367212.3.peg.4943) or (fig|1367212.3.peg.795) or (fig|1367212.3.peg.4512) or (fig|1367212.3.peg.4319) | -
modelA_rxn04658_c0: RXN 5183c | NADPH + H + N2 Acetyl L aminoadipyl delta phosphate => NADP + Phosphate + N2 Acetyl L aminoadipate semialdehyde | cytosol_0 | - | (fig|1367212.3.peg.1220) or (fig|1367212.3.peg.143) | -
modelA_rxn02596_c0: R03634 | H2O + Stachyose => Galactose + Melitose | cytosol_0 | - | (fig|1367212.3.peg.1621) or (fig|1367212.3.peg.2793) or (fig|1367212.3.peg.4119) | -
modelA_rxn00818_c0: Raffinose galactohydrolase | H2O + Melitose => Sucrose + Galactose | cytosol_0 | - | (fig|1367212.3.peg.1621) or (fig|1367212.3.peg.2793) or (fig|1367212.3.peg.4119) | -
modelA_rxn00575_c0: sucrose glucohydrolase | H2O + Sucrose => D Glucose + D Fructose | cytosol_0 | - | (fig|1367212.3.peg.2834) or (fig|1367212.3.peg.4540) or (fig|1367212.3.peg.4739) | -
modelA_rxn03915_c0: 2 formylbenzoate NAD oxidoreductase | H2O + NAD + o Formylbenzoic acid <=> NADH + 2 H + Phthalate | cytosol_0 | - | (fig|1367212.3.peg.1220) or (fig|1367212.3.peg.143) | -
modelA_rxn00186_c0: 5 oxo L proline amidohydrolase ATP hydrolysing | 2 H2O + ATP + 5 Oxoproline => ADP + Phosphate + L Glutamate + H | cytosol_0 | - | (fig|1367212.3.peg.5270) or (fig|1367212.3.peg.3119) | -
modelA_rxn01241_c0: Dihydrolipoamide NAD oxidoreductase | NAD + Dihydrolipoamide <=> NADH + H + Lipoamide | cytosol_0 | - | fig|1367212.3.peg.1604 | -
modelA_rxn01027_c0: 5 6 Dihydrothymine NAD oxidoreductase | NAD + Dihydrothymine <=> NADH + H + Thymine | cytosol_0 | - | fig|1367212.3.peg.2289 | -
modelA_rxn04744_c0: R06935 | H2O + NAD + 4 Hydroxymethylsalicylaldehyde <=> NADH + 2 H + 4 Hydroxymethylsalicylate | cytosol_0 | - | (fig|1367212.3.peg.1220) or (fig|1367212.3.peg.143) | -
modelA_rxn01275_c0: ATP D Gluconate 6 phosphotransferase | ATP + GLCN <=> ADP + H + 6 Phospho D gluconate | cytosol_0 | - | (fig|1367212.3.peg.1424) or (fig|1367212.3.peg.1424) | -
modelA_rxn01115_c0: 6 phospho D gluconate NADP 2 oxidoreductase decarboxylating | NADP + 6 Phospho D gluconate => NADPH + CO2 + D Ribulose5 phosphate | cytosol_0 | - | (fig|1367212.3.peg.5231) or (fig|1367212.3.peg.5230) or (fig|1367212.3.peg.194) | -
modelA_rxn08819_c0: Lysophospholipase L2 2 acylglycerophosphotidate n C14 1 | H2O + 2 tetradec 7 enoyl sn glycerol 3 phosphate => 2 H + Glycerol 3 phosphate + tetradecenoate | cytosol_0 | - | fig|1367212.3.peg.1627 | -
modelA_rxn03849_c0: biuret amidohydrolase | H2O + Biuret <=> NH3 + Allophanate | cytosol_0 | - | (fig|1367212.3.peg.915) or (fig|1367212.3.peg.2587) or (fig|1367212.3.peg.3612) | -
modelA_rxn07720_c0: hydroxycinnamoyl CoA anthocyanidin 3 5 diglucoside 5 O glucoside 6 O hydroxycinnamoyltransferase | Caffeoyl CoA + Pelargonin <=> CoA + Pelargonidin 3 glucoside 5 caffeoylglucoside | cytosol_0 | - | (fig|1367212.3.peg.757) or (fig|1367212.3.peg.220) | -